Glycine and Serine Metabolism in Escherichia coli str. K-12 substr. MG1655
Subsystem of OGalacModel (HelgeMonsson/MasterThesis), a genome-scale metabolic model of Escherichia coli str. K-12 substr. MG1655. It holds 18 reactions and 20 genes.
The model file names no subsystems; reactions are grouped by the subsystem or pathway that their identifiers have in BiGG, VMH, KEGG or MetaCyc, so a group may be only a fragment of its pathway.

1. 4-hydroxy-L-threonine aldolase
   4-Hydroxy-L-threonine ⇌ Glycolaldehyde + Glycine  (cytosol)
   Genes: ltaE

2. Glycine hydroxymethyltransferase, reversible, EC 2.1.2.1
   L-Serine + 5,6,7,8-Tetrahydrofolate ⇌ Glycine + H2O + 5,10-Methylenetetrahydrofolate  (cytosol)
   Genes: glyA

3. Glycine C-acetyltransferase, EC 2.3.1.29, 2.3.1.37
   Acetyl-CoA + Glycine ⇌ L-2-Amino-3-oxobutanoate + CoA  (cytosol)
   Genes: kbl

4. (S)-alpha-hydroxyglutarate dehydrogenase, EC 1.1.1.272, 1.1.1.399, 1.1.1.
   (S)-2-Hydroxyglutarate + NAD+ ⇌ 2-Oxoglutarate + H+ + NADH  (cytosol)
   Genes: serA

5. (R)-alpha-hydroxyglutarate dehydrogenase
   NAD+ + (R)-2-Hydroxyglutarate ⇌ 2-Oxoglutarate + H+ + NADH  (cytosol)
   Genes: serA

6. D-serine dehydrogenase
   NADP+ + D-Serine ⇌ 2-Aminomalonate semialdehyde + H+ + NADPH  (cytosol)
   Genes: ydfG

7. L-serine dehydrogenase, EC 1.1.1.276
   NADP+ + L-Serine ⇌ 2-Aminomalonate semialdehyde + H+ + NADPH  (cytosol)
   Genes: ydfG

8. Glycerate kinase, EC 2.7.1.165, 2.7.1.31
   ATP + (R)-Glycerate → D-Glycerate 2-phosphate + ADP + H+  (cytosol)
   Genes: garK

9. N-methyltryptophan oxidase, EC 1.5.3.2
   N-Methyltryptophan + H2O + O2 → Formaldehyde + Hydrogen peroxide + L-Tryptophan  (cytosol)
   Genes: solA

10. Phosphoglycerate dehydrogenase, EC 1.1.1.95
   3-Phospho-D-glycerate + NAD+ → 3-Phosphohydroxypyruvate + H+ + NADH  (cytosol)
   Genes: serA

11. Phosphoserine transaminase, EC 2.6.1.52
   3-Phosphohydroxypyruvate + L-Glutamate → 2-Oxoglutarate + O-Phospho-L-serine  (cytosol)
   Genes: serC

12. Phosphoserine phosphatase (L-serine), EC 3.1.3.3
   H2O + O-Phospho-L-serine → Phosphate + L-Serine  (cytosol)
   Genes: serB

13. L-serine deaminase, EC 4.3.1.15, 4.3.1.17, 4.3.1.19
   L-Serine → Ammonium + Pyruvate  (cytosol)
   Genes: tdcG or sdaA or sdaB or tnaA or tdcB

14. Phospho-L-serine phosphatase (periplasmic), EC 3.1.3.3
   H2O + O-Phospho-L-serine → Phosphate + L-Serine  (periplasm)
   Genes: aphA or phoA

15. Sarcosine oxidase, EC 1.5.3.1
   H2O + O2 + Sarcosine → Formaldehyde + Glycine + Hydrogen peroxide  (cytosol)
   Genes: solA

16. D-serine deaminase, EC 4.3.1.18
   D-Serine → Ammonium + Pyruvate  (cytosol)
   Genes: dsdA

17. S-2-hydroxyglutarate oxidase
   (S)-2-Hydroxyglutarate + O2 → 2-Oxoglutarate + Hydrogen peroxide  (cytosol)
   Genes: lhgD

18. L-threonine dehydrogenase, EC 1.1.1.103
   NAD+ + L-Threonine → L-2-Amino-3-oxobutanoate + H+ + NADH  (cytosol)
   Genes: tdh or yiaY